Path2Models BMID000000141908: Pentose phosphate pathway
Organism: Dickeya dadantii (strain 3937)
29 reactions and 57 genes.
The model assigns no subsystems; reactions are grouped by the KEGG pathway of their KEGG reaction, so a group may be only a fragment of its pathway. Arrows are two-way because the pipeline did not curate directions.

reaction | equation | compartment | EC | gene rule | PMID
MNXR2184_i: D-fructose-1,6-bisphosphate D-glyceraldehyde-3-phosphate-lyase (glycerone-phosphate-forming) | D-fructofuranose 1,6-bisphosphate(4-) <-> D-glyceraldehyde 3-phosphate + glycerone phosphate | intracellular | 4.1.2.13 | Dda3937_00413 or MetaCyc_GHFQ_4037_MONOMER | -
MNXR1488_i: 2-dehydro-3-deoxy-D-gluconate-6-phosphate D-glyceraldehyde-3-phosphate-lyase | pyruvate + D-glyceraldehyde 3-phosphate <-> 2-dehydro-3-deoxy-6-phosphonato-D-gluconate(3-) | intracellular | 4.1.2.-, 4.1.2.14 | Dda3937_03573 or MetaCyc_GHFQ_2204_MONOMER | -
MNXR1485_i: ATP:2-dehydro-3-deoxy-D-gluconate 6-phosphotransferase | H(+) + 2-dehydro-3-deoxy-6-phosphonato-D-gluconate(3-) + ADP <-> ATP + 2-dehydro-3-deoxy-D-gluconate | intracellular | 2.7.1.45 | Dda3937_02001 or MetaCyc_GHFQ_121_MONOMER | -
MNXR1874_i: 6-Phospho-D-gluconate hydro-lyase(2-dehydro-3-deoxy-6-phospho-D-gluconate-forming) | H2O + 2-dehydro-3-deoxy-6-phosphonato-D-gluconate(3-) <-> 6-phosphonatooxy-D-gluconate | intracellular | 4.2.1.12 | MetaCyc_GHFQ_4384_MONOMER | -
MNXR2793_i: 6-phospho-D-gluconate:NADP+ 2-oxidoreductase (decarboxylating) | CO(2) + D-ribulose 5-phosphate(2-) + NADPH <-> 6-phosphonatooxy-D-gluconate + NADP(+) | intracellular | 1.1.1.-, 1.1.1.44 | Dda3937_04507 or MetaCyc_GHFQ_1461_MONOMER | -
MNXR4190_i: 6-Phospho-D-glucono-1,5-lactone lactonohydrolase | H2O + 6-O-phosphono-D-glucono-1,5-lactone <-> H(+) + 6-phosphonatooxy-D-gluconate | intracellular | 3.1.1.31 | Dda3937_00845 or Dda3937_03939 or MetaCyc_GHFQ_1428_MONOMER or MetaCyc_GHFQ_1481_MONOMER | -
MNXR2794_i: ATP:D-Gluconate 6-phosphotransferase | H(+) + 6-phosphonatooxy-D-gluconate + ADP <-> ATP + D-gluconate | intracellular | 2.7.1.12 | Dda3937_00323 or MetaCyc_GHFQ_4305_MONOMER | -
MNXR6884_i: D-gluconate:NADP+ 2-oxidoreductase | H(+) + 2-dehydro-D-gluconate + NADPH <-> D-gluconate + NADP(+) | intracellular | 1.1.1.215 | Dda3937_01015 or MetaCyc_GHFQ_4576_MONOMER | -
MNXR59281_i: D-Gluconate:(acceptor) 2-oxidoreductase | H(+) + D-gluconate + FAD <-> H(+) + FADH2 + 2-dehydro-D-gluconate | intracellular | 1.1.99.3 | Dda3937_01015 | -
MNXR5689_i: D-Glucono-1,5-lactone lactonohydrolase | H2O + D-glucono-1,5-lactone <-> H(+) + D-gluconate | intracellular | 3.1.1.17 | - | -
MNXR2456_i: D-glucose-6-phosphate:NADP+ 1-oxidoreductase | H(+) + 6-O-phosphono-D-glucono-1,5-lactone + NADPH <-> NADP(+) + beta-D-glucose 6-phosphate(2-) | intracellular | 1.1.1.49 | Dda3937_03574 or MetaCyc_GHFQ_2203_MONOMER | -
MNXR6501_i: alpha-D-Glucose 6-phosphate ketol-isomerase | alpha-D-glucose 6-phosphate(2-) <-> beta-D-glucose 6-phosphate(2-) | intracellular | 5.1.3.15, 5.3.1.9 | Dda3937_02136 or Dda3937_03334 | -
MNXR1794_i: 2-deoxy-D-ribose-5-phosphate acetaldehyde-lyase (D-glyceraldehyde-3-phosphate-forming) | D-glyceraldehyde 3-phosphate + acetaldehyde <-> 2-deoxy-D-ribofuranose 5-phosphate(2-) | intracellular | 4.1.2.4 | Dda3937_02328 or MetaCyc_GHFQ_667_MONOMER | -
MNXR34453_i: R02750 | H(+) + 2-deoxy-D-ribofuranose 5-phosphate(2-) + ADP <-> ATP + Deoxyribose | intracellular | 2.7.1.15 | Dda3937_02359 | -
MNXR4396_i: 2-deoxy-D-ribose 1-phosphate 1,5-phosphomutase | 2-deoxy-alpha-D-ribose 1-phosphate(2-) <-> 2-deoxy-D-ribofuranose 5-phosphate(2-) | intracellular | 5.4.2.7 | Dda3937_02326 or MetaCyc_GHFQ_669_MONOMER | -
MNXR56324_i: Sedoheptulose-7-phosphate:D-glyceraldehyde-3-phosphate glycolaldehyde transferase | sedoheptulose 7-phosphate(2-) + D-glyceraldehyde 3-phosphate <-> D-xylulose 5-phosphate(2-) + D-ribose 5-phosphate | intracellular | 2.2.1.1 | Dda3937_00416 or Dda3937_00659 or Dda3937_01333 or Dda3937_01334 or Dda3937_04318 or MetaCyc_GHFQ_459_MONOMER or MetaCyc_GHFQ_460_MONOMER or MetaCyc_GHFQ_1765_MONOMER or MetaCyc_GHFQ_1766_MONOMER or MetaCyc_GHFQ_4040_MONOMER | -
MNXR55861_i: ATP:D-ribose-5-phosphate diphosphotransferase | H(+) + AMP + 5-phosphoribosyl diphosphate <-> ATP + D-ribose 5-phosphate | intracellular | 2.7.6.1 | Dda3937_00034 or MetaCyc_GHFQ_2390_MONOMER | -
MNXR55844_i: D-Ribose 1,5-phosphomutase | alpha-D-ribose 1-phosphate(2-) <-> D-ribose 5-phosphate | intracellular | 5.4.2.2, 5.4.2.7 | Dda3937_02326 or Dda3937_01555 or MetaCyc_GHFQ_669_MONOMER | -
MNXR57089_i: ATP:D-ribose 5-phosphotransferase | H(+) + ADP + D-ribose 5-phosphate <-> ATP + beta-D-ribose | intracellular | 2.7.1.15 | Dda3937_02359 | -
MNXR55894_i: D-ribose-5-phosphate aldose-ketose-isomerase | D-ribulose 5-phosphate(2-) <-> D-ribose 5-phosphate | intracellular | 5.3.1.20, 5.3.1.6 | Dda3937_00408 or MetaCyc_GHFQ_4032_MONOMER | -
MNXR4653_i: D-Ribulose-5-phosphate 3-epimerase | D-xylulose 5-phosphate(2-) <-> D-ribulose 5-phosphate(2-) | intracellular | 5.1.3.1 | Dda3937_04186 or MetaCyc_GHFQ_4253_MONOMER | -
MNXR35646_i: D-Fructose 6-phosphate:D-glyceraldehyde-3-phosphate glycolaldehyde transferase | D-xylulose 5-phosphate(2-) + D-erythrose 4-phosphate(2-) <-> D-glyceraldehyde 3-phosphate + beta-D-fructofuranose 6-phosphate(2-) | intracellular | 2.2.1.1 | Dda3937_00416 or Dda3937_00659 or Dda3937_01333 or Dda3937_01334 or Dda3937_04318 or MetaCyc_GHFQ_459_MONOMER or MetaCyc_GHFQ_460_MONOMER or MetaCyc_GHFQ_1765_MONOMER or MetaCyc_GHFQ_1766_MONOMER or MetaCyc_GHFQ_4040_MONOMER | -
MNXR35645_i: sedoheptulose-7-phosphate:D-glyceraldehyde-3-phosphate glyceronetransferase | D-erythrose 4-phosphate(2-) + beta-D-fructofuranose 6-phosphate(2-) <-> sedoheptulose 7-phosphate(2-) + D-glyceraldehyde 3-phosphate | intracellular | 2.2.1.2 | Dda3937_00390 or Dda3937_01398 or MetaCyc_GHFQ_934_MONOMER or MetaCyc_GHFQ_4013_MONOMER | -
MNXR39694_i: ATP:D-fructose-6-phosphate 1-phosphotransferase | H(+) + D-fructofuranose 1,6-bisphosphate(4-) + ADP <-> ATP + beta-D-fructofuranose 6-phosphate(2-) | intracellular | 2.7.1.11 | Dda3937_03867 or Dda3937_00427 or Dda3937_03875 or MetaCyc_GHFQ_175_MONOMER | -
MNXR39683_i: D-Fructose-1,6-bisphosphate 1-phosphohydrolase | H2O + D-fructofuranose 1,6-bisphosphate(4-) <-> beta-D-fructofuranose 6-phosphate(2-) + phosphate | intracellular | 3.1.3.11 | Dda3937_00427 or Dda3937_03875 or Dda3937_03867 or MetaCyc_GHFQ_1427_MONOMER or MetaCyc_GHFQ_183_MONOMER or MetaCyc_GHFQ_4051_MONOMER | -
MNXR35757_i: alpha-D-Glucose 6-phosphate ketol-isomerase | beta-D-fructofuranose 6-phosphate(2-) <-> alpha-D-glucose 6-phosphate(2-) | intracellular | 5.3.1.9 | Dda3937_02136 or MetaCyc_GHFQ_4144_MONOMER | -
MNXR39702_i: ADP:D-fructose-6-phosphate 1-phosphotransferase | H(+) + AMP + D-fructofuranose 1,6-bisphosphate(4-) <-> ADP + beta-D-fructofuranose 6-phosphate(2-) | intracellular | 2.7.1.146 | Dda3937_00427 or Dda3937_03867 or Dda3937_03875 | -
MNXR55872_i: ATP:ribose-1,5-bisphosphate phosphotransferase | 5-phosphoribosyl diphosphate + ADP <-> ATP + alpha-D-ribose 1,5-bisphosphate | intracellular | 2.7.4.23 | Dda3937_04095 | -
MNXR2757_i: ATP:(R)-glycerate 2-phosphotransferase | H(+) + 2-phospho-D-glycerate + ADP <-> D-glycerate + ATP | intracellular | 2.7.1.165, 2.7.1.31 | MetaCyc_GHFQ_3723_MONOMER | -